SRR9219907.asm1 (Gibbons-Lab/2021_microbiome_course_data): Alternate Carbon Metabolism
Organism: an organism or community that the file does not name
217 reactions and 257 genes.
The model file names no subsystems; reactions are grouped by the subsystem or pathway that their identifiers have in BiGG, VMH, KEGG or MetaCyc, so a group may be only a fragment of its pathway.

1. S-Propane-1,2-diol facilitated transport
   (S)-Propane-1,2-diol [extracellular space] <=> (S)-Propane-1,2-diol [cytosol]
   Genes: k141_547_41

2. Lacaldehyde reductase (S-propane-1,2-diol forming), EC 1.1.1.77
   H+ + L-Lactaldehyde + NADH <=> (S)-Propane-1,2-diol + NAD+  (cytosol)
   Genes: k141_1042_22 or k141_428_13

3. 1,3-propanediol dehydrogenase
   3-Hydroxypropanal + H+ + NADPH <=> 1,3-Propanediol + NADP+  (cytosol)
   Genes: k141_736_56

4. 2-dehydro-D-gluconate reductase (NADH)
   2-Dehydro-D-gluconate + H+ + NADH => D-Gluconate + NAD+  (cytosol)
   Genes: k141_993_44

5. 5-keto-D-gluconate 5-reductase
   D-Gluconate + NAD+ <=> 5-Dehydro-D-gluconate + H+ + NADH  (cytosol)
   Genes: k141_1042_63 or k141_1079_130

6. 5-dehydro-D-gluconate reductase, EC 1.1.1.69
   5-Dehydro-D-gluconate + H+ + NADPH => D-Gluconate + NADP+  (cytosol)
   Genes: k141_1079_130

7. Gluconokinase, EC 2.7.1.12
   ATP + D-Gluconate => 6-Phospho-D-gluconate + ADP + H+  (cytosol)
   Genes: k141_1015_4 or k141_1079_132 or k141_44_9 or k141_993_31

8. Phosphogluconate phosphatase
   6-Phospho-D-gluconate + H2O => D-Gluconate + Phosphate  (cytosol)
   Genes: k141_143_60 or k141_996_120

9. L-idonate 5-dehydrogenase, EC 1.1.1.264, 1.1.1.366
   5-Dehydro-D-gluconate + H+ + NADH <=> L-Idonate + NAD+  (cytosol)
   Genes: k141_1079_131

10. L-indonate 5-dehydrogenase (NADP), EC 1.1.1.264
   5-Dehydro-D-gluconate + H+ + NADPH => L-Idonate + NADP+  (cytosol)
   Genes: k141_1079_131

11. 2-dehydro-D-gluconate reductase (NADPH), EC 1.1.1.215
   2-Dehydro-D-gluconate + H+ + NADPH => D-Gluconate + NADP+  (cytosol)
   Genes: k141_993_44

12. 2hh24dd hydratase
   2-Hydroxyhepta-2-4-dienedioate + H2O => 2,4-Dihydroxyhept-2-enedioate  (cytosol)
   Genes: k141_428_19

13. 2,4-dihydroxyhept-2-ene-1,7-dioic acid aldolase, EC 4.1.2.52
   2,4-Dihydroxyhept-2-enedioate => Pyruvate + Succinic semialdehyde  (cytosol)
   Genes: k141_354_28

14. 2-dehydro-3-deoxy-D-arabinonate Aldolase
   2-dehydro-3-deoxy-D-arabinonate <=> Glycolaldehyde + Pyruvate  (cytosol)
   Genes: k141_373_23

15. 2-dehydro-3-deoxy-6-phosphogalactonate aldolase, EC 4.1.2.21, 4.1.2.55
   2-Dehydro-3-deoxy-D-galactonate 6-phosphate <=> Glyceraldehyde 3-phosphate + Pyruvate  (cytosol)
   Genes: k141_996_99

16. Glyceraldehyde-3-phosphate phosphatase
   Glyceraldehyde 3-phosphate + H2O => D-Glyceraldehyde + Phosphate  (cytosol)
   Genes: k141_162_56

17. Alcohol dehydrogenase (glycerol), EC 1.1.1.21, 1.1.1.72
   D-Glyceraldehyde + H+ + NADH <=> Glycerol + NAD+  (cytosol)
   Genes: k141_320_17 or k141_428_13 or k141_43_25 or k141_506_16 or k141_527_66 or k141_736_56 or k141_993_5 or k141_993_6

18. Glycerol dehydrogenase, EC 1.1.1.6
   Glycerol + NAD+ => Dihydroxyacetone + H+ + NADH  (cytosol)
   Genes: k141_547_23 or k141_824_19

19. Dihydroxyacetone phosphotransferase, EC 2.7.1.121
   Dihydroxyacetone + Phosphoenolpyruvate => Dihydroxyacetone phosphate + Pyruvate  (cytosol)
   Genes: (k141_952_144 and k141_952_145) or (k141_189_2 and k141_952_144 and k141_952_145) or (k141_189_2 and k141_189_3 and k141_952_143 and k141_952_144 and k141_952_145)

20. Alkaline phosphatase, EC 3.1.3.1, 3.1.3.2
   Dihydroxyacetone phosphate + H2O => Dihydroxyacetone + Phosphate  (cytosol)
   Genes: k141_143_60 or k141_145_11

21. L-fuculose 1-phosphate aldolase, EC 4.1.2.17
   L-Fuculose 1-phosphate <=> Dihydroxyacetone phosphate + L-Lactaldehyde  (cytosol)
   Genes: k141_1042_23 or k141_1079_63 or k141_143_105

22. Glycerol-3-phosphate dehydrogenase (NADP), EC 1.1.1.94
   Glycerol 3-phosphate + NADP+ <=> Dihydroxyacetone phosphate + H+ + NADPH  (cytosol)
   Genes: k141_996_15

23. Rhamnulose-1-phosphate aldolase, EC 4.1.2.19
   L-Rhamnulose 1-phosphate <=> Dihydroxyacetone phosphate + L-Lactaldehyde  (cytosol)
   Genes: k141_547_63 or k141_547_65

24. Tagatose-bisphosphate aldolase, EC 4.1.2.40
   D-Tagatose 1,6-biphosphate <=> Dihydroxyacetone phosphate + Glyceraldehyde 3-phosphate  (cytosol)
   Genes: k141_818_9 or (k141_1035_34 and k141_1035_35) or (k141_818_16 and k141_818_9)

25. Lactaldehyde dehydrogenase, EC 1.2.1.22
   H2O + L-Lactaldehyde + NAD+ => 2 H+ + L-Lactate + NADH  (cytosol)
   Genes: k141_1065_51 or k141_111_30 or k141_298_31 or k141_924_13 or k141_993_6

26. Lacaldehyde reductase (S-propane-1,2-diol forming)
   H+ + L-Lactaldehyde + NADPH => (S)-Propane-1,2-diol + NADP+  (cytosol)
   Genes: k141_1079_133

27. Methylisocitrate lyase, EC 4.1.3.30
   Methylisocitrate <=> Pyruvate + Succinate  (cytosol)
   Genes: k141_1034_2 or k141_669_5

28. 3-oxoacid CoA-transferase (Succinyl-CoA: 3-methylbutanoate)
   3-Methylbutanoic acid + Succinyl-CoA <=> Isovaleryl-CoA + Succinate  (cytosol)
   Genes: k141_785_58

29. 3-Methylbutanoyl-CoA:(acceptor) 2,3-oxidoreductase, EC 1.3.8.4, 1.3.8.7, 1.3.99.10
   FAD + Isovaleryl-CoA <=> 3-Methylbut-2-enoyl-CoA + FADH2  (cytosol)
   Genes: k141_113_97

30. Propanoyl-CoA: succinate CoA-transferase, EC 2.8.3.1
   Propanoyl-CoA + Succinate => Propionate (n-C3:0) + Succinyl-CoA  (cytosol)
   Genes: k141_785_58

31. Acetate-CoA ligase (ADP-forming), EC 6.2.1.13
   ATP + CoA + Propionate (n-C3:0) => ADP + Phosphate + Propanoyl-CoA  (cytosol)
   Genes: k141_669_63 or k141_684_1

32. 2-methylcitrate synthase, EC 2.3.3.5
   H2O + Oxaloacetate + Propanoyl-CoA => 2-Methylcitrate + CoA + H+  (cytosol)
   Genes: k141_1034_1

33. 2-methylcitrate dehydratase, EC 4.2.1.79
   2-Methylcitrate => Cis-2-Methylaconitate + H2O  (cytosol)

34. 2-methylisocitrate dehydratase, EC 4.2.1.99
   Cis-2-Methylaconitate + H2O <=> Methylisocitrate  (cytosol)
   Genes: k141_113_22 or k141_235_22 or k141_790_27

35. Propanoyl-CoA:NADP+ 2-oxidoreductase, EC 1.3.1.-, 1.3.1.84
   NADP+ + Propanoyl-CoA <=> H+ + NADPH + Propenoyl-CoA  (cytosol)
   Genes: k141_320_17

36. Phosphate acetyltransferase, EC 2.3.1.222, 2.3.1.8
   Phosphate + Propanoyl-CoA => CoA + Propanoyl phosphate  (cytosol)
   Genes: k141_111_38 or k141_179_28

37. Propionate kinase, EC 2.7.2.15
   ADP + Propanoyl phosphate <=> ATP + Propionate (n-C3:0)  (cytosol)
   Genes: k141_179_27 or k141_355_66 or k141_818_30

38. Methylmalonyl-CoA mutase
   Succinyl-CoA => (S)-Methylmalonyl-CoA  (cytosol)
   Genes: k141_785_54

39. Methylmalonyl-CoA decarboxylase, EC 4.1.1.41, 4.1.1.9
   H+ + (S)-Methylmalonyl-CoA => CO2 + Propanoyl-CoA  (cytosol)
   Genes: k141_785_57

40. Methylmalonyl-CoA epimerase, EC 5.1.99.1
   (R)-Methylmalonyl-CoA <=> (S)-Methylmalonyl-CoA  (cytosol)

41. Methylmalonyl-CoA mutase, EC 5.4.99.2
   Succinyl-CoA => (R)-Methylmalonyl-CoA  (cytosol)
   Genes: k141_785_54 or (k141_785_54 and k141_785_55)

42. Glycerol kinase, EC 2.7.1.30
   ATP + Glycerol => ADP + Glycerol 3-phosphate + H+  (cytosol)
   Genes: k141_1015_4 or k141_1042_26 or k141_547_42

43. Glycerol-3-phosphatase, EC 3.1.3.2, 3.1.3.21
   Glycerol 3-phosphate + H2O => Glycerol + Phosphate  (cytosol)
   Genes: k141_179_24 or k141_824_84 or k141_997_18

44. 3-hydroxycinnamate hydroxylase, EC 1.14.13.127
   3-hydroxycinnamic acid + H+ + NADH + O2 => 2,3-dihydroxicinnamic acid + H2O + NAD+  (cytosol)
   Genes: k141_428_22

45. 2,3-dihydroxycinnamate 1,2-dioxygenase, EC 1.13.11.16
   2,3-dihydroxicinnamic acid + O2 => H+ + 2-hydroxy-6-ketononatrienedioate  (cytosol)
   Genes: k141_428_21

46. 2-hydroxy-6-ketononotrienedioate hydrolase, EC 3.7.1.14
   H2O + 2-hydroxy-6-ketononatrienedioate => Fumarate + H+ + 2-Oxopent-4-enoate  (cytosol)
   Genes: k141_428_20

47. 2-oxopent-4-enoate hydratase, EC 4.2.1.80
   H2O + 2-Oxopent-4-enoate => 4-Hydroxy-2-oxopentanoate  (cytosol)
   Genes: k141_428_19

48. 4-hydroxy-2-oxopentanoate aldolase, EC 4.1.2.n4, 4.1.3.39
   4-Hydroxy-2-oxopentanoate => Acetaldehyde + Pyruvate  (cytosol)
   Genes: k141_428_17

49. Aldehyde dehydrogenase (acetaldehyde, NAD), EC 1.2.1.3, 1.2.1.5
   Acetaldehyde + H2O + NAD+ => Acetate + 2 H+ + NADH  (cytosol)
   Genes: k141_1065_51 or k141_111_30 or k141_143_32 or k141_162_75 or k141_924_13 or k141_993_6

50. Aldehyde dehydrogenase (acetaldehyde, NADP), EC 1.2.1.-, 1.2.1.4, 1.2.1.5
   Acetaldehyde + H2O + NADP+ => Acetate + 2 H+ + NADPH  (cytosol)
   Genes: k141_1065_51 or k141_1079_133 or k141_111_30 or k141_145_118 or k141_736_56 or k141_736_62 or k141_924_13 or k141_993_6

51. 3-(3-hydroxy-phenyl)propionate hydroxylase, EC 1.14.13.127
   3-(3-hydroxy-phenyl)propionate + H+ + NADH + O2 => 3-(2,3-Dihydroxyphenyl)propanoate + H2O + NAD+  (cytosol)
   Genes: k141_428_22

52. 2,3-dihydroxypheylpropionate 1,2-dioxygenase, EC 1.13.11.16
   3-(2,3-Dihydroxyphenyl)propanoate + O2 => H+ + 2-Hydroxy-6-oxonona-2,4-diene-1,9-dioate  (cytosol)
   Genes: k141_428_21

53. 2-hydroxy-6-ketonona-2,4-dienedioic acid hydrolase, EC 3.7.1.14
   H2O + 2-Hydroxy-6-oxonona-2,4-diene-1,9-dioate => H+ + 2-Oxopent-4-enoate + Succinate  (cytosol)
   Genes: k141_428_20

54. Alpha-amylase
   1,4-alpha-D-glucan => Maltohexaose  (cytosol)
   Genes: k141_355_40

55. Amylomaltase (maltohexaose), EC 2.4.1.25
   Maltose + Maltohexaose => D-Glucose + Maltoheptaose  (cytosol)
   Genes: k141_116_78

56. Xylose isomerase, EC 5.3.1.5
   D-Glucose <=> D-Fructose  (cytosol)
   Genes: k141_993_30

57. Hexokinase (D-fructose:ATP), EC 2.7.1.1, 2.7.1.4
   ATP + D-Fructose => ADP + D-Fructose 6-phosphate + H+  (cytosol)
   Genes: k141_145_21 or k141_162_101 or k141_787_68 or k141_993_71

58. Allulose 6-phosphate epimerase, EC 5.1.3.-
   Allulose 6-phosphate <=> D-Fructose 6-phosphate  (cytosol)
   Genes: k141_669_81

59. D-fructose 6-phosphate phosphatase
   D-Fructose 6-phosphate + H2O => D-Fructose + Phosphate  (cytosol)
   Genes: k141_143_60 or k141_179_24 or k141_488_12 or k141_996_103 or k141_997_18

60. Mannitol-1-phosphate 5-dehydrogenase, EC 1.1.1.17
   D-Mannitol 1-phosphate + NAD+ <=> D-Fructose 6-phosphate + H+ + NADH  (cytosol)
   Genes: k141_996_6

61. Mannose-6-phosphate isomerase, EC 5.3.1.8
   D-Mannose 6-phosphate <=> D-Fructose 6-phosphate  (cytosol)
   Genes: k141_1035_75 or k141_166_55

62. Sorbitol-6-phosphate dehydrogenase, EC 1.1.1.140
   NAD+ + D-Sorbitol 6-phosphate <=> D-Fructose 6-phosphate + H+ + NADH  (cytosol)
   Genes: k141_143_70

63. Maltodextrin glucosidase (maltoheptaose), EC 3.2.1.20
   H2O + Maltoheptaose => D-Glucose + Maltohexaose  (cytosol)
   Genes: k141_1079_106 or k141_145_29

64. Maltodextrin glucosidase (maltohexaose), EC 3.2.1.20
   H2O + Maltohexaose => D-Glucose + Maltopentaose  (cytosol)
   Genes: k141_1079_106 or k141_145_29

65. Amylomaltase (maltopentaose), EC 2.4.1.25
   Maltose + Maltopentaose => D-Glucose + Maltohexaose  (cytosol)
   Genes: k141_116_78

66. Maltodextrin phosphorylase (maltohexaose), EC 2.4.1.1
   Maltohexaose + Phosphate <=> D-Glucose 1-phosphate + Maltopentaose  (cytosol)
   Genes: k141_116_79

67. Maltodextrin phosphorylase (maltopentaose), EC 2.4.1.1
   Maltopentaose + Phosphate <=> D-Glucose 1-phosphate + Maltotetraose  (cytosol)
   Genes: k141_116_79

68. Maltodextrin phosphorylase (maltoheptaose), EC 2.4.1.1
   Maltoheptaose + Phosphate <=> D-Glucose 1-phosphate + Maltohexaose  (cytosol)
   Genes: k141_116_79

69. Phosphoglucomutase, EC 5.4.2.2, 5.4.2.5, 5.4.2.8
   D-Glucose 1-phosphate <=> D-Glucose 6-phosphate  (cytosol)
   Genes: k141_1035_76 or k141_1065_34 or k141_143_60 or k141_203_41 or k141_824_98 or k141_996_120 or k141_996_19

70. Fructoselysine phosphate deglycase
   Fructoselysine Phosphate + H2O <=> D-Glucose 6-phosphate + L-Lysine  (cytosol)
   Genes: k141_116_34

71. Alpha,alpha-trehalose-phosphate synthase (UDP-forming), EC 2.4.1.15
   D-Glucose 6-phosphate + UDPglucose => H+ + Alpha,alpha'-Trehalose 6-phosphate + UDP  (cytosol)
   Genes: k141_355_67

72. Trehalose-6-phosphate hydrolase, EC 3.2.1.122, 3.2.1.93
   H2O + Alpha,alpha'-Trehalose 6-phosphate => D-Glucose 6-phosphate + D-Glucose  (cytosol)
   Genes: k141_1079_106

73. Trehalose-phosphatase, EC 3.1.3.12
   H2O + Alpha,alpha'-Trehalose 6-phosphate => Phosphate + Trehalose  (cytosol)
   Genes: k141_1065_35 or k141_355_66 or k141_355_67 or k141_818_30

74. Maltose trehalose isomerase, EC 5.4.99.16
   Trehalose <=> Maltose  (cytosol)
   Genes: k141_1079_106 or k141_993_24

75. Amylomaltase (maltotriose), EC 2.4.1.25
   Maltose + Maltotriose => D-Glucose + Maltotetraose  (cytosol)
   Genes: k141_116_78

76. Amylomaltase (maltotetraose), EC 2.4.1.25
   Maltose + Maltotetraose => D-Glucose + Maltopentaose  (cytosol)
   Genes: k141_116_78

77. Maltodextrin glucosidase (maltopentaose), EC 3.2.1.20, 3.2.1.74
   H2O + Maltopentaose => D-Glucose + Maltotetraose  (cytosol)
   Genes: k141_1079_106 or k141_145_29

78. Maltodextrin glucosidase (maltotetraose)
   H2O + Maltotetraose => D-Glucose + Maltotriose  (cytosol)
   Genes: k141_1079_106 or k141_145_29

79. Maltodextrin glucosidase (maltotriose), EC 3.2.1.20
   H2O + Maltotriose => D-Glucose + Maltose  (cytosol)
   Genes: k141_1079_106 or k141_145_29

80. Alpha,alpha-trehalase, EC 3.2.1.28
   H2O + Trehalose => 2 D-Glucose  (cytosol)
   Genes: k141_952_142 or k141_993_78

81. TREP
   Phosphate + Trehalose => D-Glucose 1-phosphate + D-Glucose  (cytosol)
   Genes: k141_1065_35

82. UDPglucose--hexose-1-phosphate uridylyltransferase, EC 2.7.7.12
   Alpha-D-Galactose 1-phosphate + UDPglucose <=> D-Glucose 1-phosphate + UDPgalactose  (cytosol)
   Genes: k141_235_9

83. UDPglucose 4-epimerase, EC 5.1.3.2
   UDPglucose <=> UDPgalactose  (cytosol)
   Genes: k141_1035_87 or k141_235_10 or k141_716_23 or k141_996_25

84. Alpha-amylase (periplasm)
   1,4-alpha-D-glucan => Maltohexaose  (periplasm)
   Genes: k141_993_24

85. Arbutin 6-phosphate glucohydrolase, EC 3.2.1.86
   Arbutin 6-phosphate + H2O => D-Glucose 6-phosphate + Hydroquinone  (cytosol)
   Genes: k141_1067_9 or k141_143_81 or k141_162_63 or k141_785_38 or (k141_162_63 and k141_785_38)

86. N-acetylmuramate 6-phosphate hydrolase, EC 4.2.1.126
   N-acetylmuramate 6-phosphate + H2O => N-Acetyl-D-glucosamine 6-phosphate + D-Lactate  (cytosol)
   Genes: k141_111_11

87. N-acetylglucosamine-6-phosphate deacetylase, EC 3.5.1.25
   N-Acetyl-D-glucosamine 6-phosphate + H2O => Acetate + D-Glucosamine 6-phosphate  (cytosol)
   Genes: k141_74_1 or k141_818_11 or k141_824_86

88. Glucosamine-6-phosphate deaminase, EC 3.5.99.6
   D-Glucosamine 6-phosphate + H2O => D-Fructose 6-phosphate + Ammonium  (cytosol)
   Genes: k141_818_4 or k141_824_87

89. N-acetylmannosamine 6-phosphate epimerase, EC 5.1.3.9
   N-Acetyl-D-mannosamine 6-phosphate <=> N-Acetyl-D-glucosamine 6-phosphate  (cytosol)
   Genes: k141_37_7

90. N-Acetylneuraminate lyase, EC 4.1.3.3
   N-Acetylneuraminate => N-Acetyl-D-mannosamine + Pyruvate  (cytosol)
   Genes: k141_37_9

91. N-acetyl-D-mannosamine kinase, EC 2.7.1.60
   N-Acetyl-D-mannosamine + ATP => N-Acetyl-D-mannosamine 6-phosphate + ADP + H+  (cytosol)
   Genes: k141_37_6

92. Adenosine hydrolase, EC 3.2.2.1, 3.2.2.7, 3.2.2.8
   Adenosine + H2O => Adenine + D-Ribose  (cytosol)
   Genes: k141_113_107 or k141_787_64 or k141_824_71

93. Ribokinase, EC 2.7.1.15
   ATP + D-Ribose => ADP + H+ + Alpha-D-Ribose 5-phosphate  (cytosol)
   Genes: k141_116_36 or k141_458_6 or k141_547_87

94. Phosphopentomutase, EC 5.4.2.2, 5.4.2.7
   Alpha-D-Ribose 1-phosphate <=> Alpha-D-Ribose 5-phosphate  (cytosol)
   Genes: k141_1035_76 or k141_1098_40 or k141_116_42 or k141_203_41

95. Ribose 5-phosphate phosphatase
   H2O + Alpha-D-Ribose 5-phosphate => Phosphate + D-Ribose  (cytosol)
   Genes: k141_143_60 or k141_179_24 or k141_824_84 or k141_996_103 or k141_997_18

96. Alcohol dehydrogenase (butanol), EC 1.1.1.-
   Butanol + NAD+ <=> Butanal + H+ + NADH  (cytosol)
   Genes: k141_43_25 or k141_993_5

97. Aldehyde dehydrogenase (butanal, NAD)
   Butanal + H2O + NAD+ => Butyrate (n-C4:0) + 2 H+ + NADH  (cytosol)
   Genes: k141_924_13

98. Acetyl-CoA:butyrate-CoA transferase, EC 2.8.3.8
   Acetyl-CoA + Butyrate (n-C4:0) => Acetate + Butanoyl-CoA  (cytosol)
   Genes: k141_354_53 and k141_354_54

99. Aldehyde dehydrogenase (phenylacetaldehyde, NAD), EC 1.2.1.39, 1.2.1.5
   H2O + NAD+ + Phenylacetaldehyde <=> 2 H+ + NADH + Phenylacetic acid  (cytosol)
   Genes: k141_1065_51 or k141_111_30 or k141_162_75 or k141_924_13 or k141_993_6

100. Phenylacetate-CoA ligase, EC 6.2.1.30
   ATP + CoA + Phenylacetic acid => AMP + Phenylacetyl-CoA + Diphosphate  (cytosol)
   Genes: k141_266_2

101. Ring 1,2-phenylacetyl-CoA epoxidase (NADPH)
   H+ + NADPH + O2 + Phenylacetyl-CoA => H2O + NADP+ + Ring 1,2-epoxyphenylacetyl-CoA  (cytosol)
   Genes: k141_924_10 and k141_924_6 and k141_924_7 and k141_924_8 and k141_924_9

102. Ring 1,2-epoxyphenylacetyl-CoA isomerase (oxepin-CoA forming)
   Ring 1,2-epoxyphenylacetyl-CoA <=> 2-oxepin-2(3H)-ylideneacetyl-CoA  (cytosol)
   Genes: k141_924_4

103. Oxepin-CoA hydrolase/ 3-oxo-5,6-dehydrosuberyl-CoA semialdehyde dehydrogenase (NADP+)
   2-oxepin-2(3H)-ylideneacetyl-CoA + 2 H2O + NADP+ => 3-oxo-5,6-dehydrosuberyl-CoA + 2 H+ + NADPH  (cytosol)
   Genes: k141_924_11

104. 3-oxo-5,6-dehydrosuberyl-CoA thiolase, EC 2.3.1.223
   3-oxo-5,6-dehydrosuberyl-CoA + CoA => 2,3-dehydroadipyl-CoA + Acetyl-CoA  (cytosol)
   Genes: k141_924_1 and k141_924_4

105. 2,3-dehydroadipyl-CoA hydratase, EC 4.2.1.17
   2,3-dehydroadipyl-CoA + H2O <=> (3S)-3-Hydroxyadipyl-CoA  (cytosol)
   Genes: k141_179_71 or k141_488_30 or k141_924_5

106. 3-hydroxyadipyl-CoA dehydrogenase (NAD+), EC 1.1.1.157, 1.1.1.35
   (3S)-3-Hydroxyadipyl-CoA + NAD+ <=> H+ + NADH + 3-Oxoadipyl-CoA  (cytosol)
   Genes: k141_924_3

107. Acetyl-CoA:acetoacetyl-CoA transferase, EC 2.8.3.8, 2.8.3.9
   Acetoacetate + Acetyl-CoA => Acetoacetyl-CoA + Acetate  (cytosol)
   Genes: k141_162_23 or (k141_354_53 and k141_354_54)

108. Acetyl-CoA:hexanoate-CoA transferase, EC 2.8.3.8
   Acetyl-CoA + Hexanoate (n-C6:0) => Acetate + Hexanoyl-CoA (n-C6:0CoA)  (cytosol)
   Genes: k141_354_53 and k141_354_54

109. Phenylacetyl-CoA thioesterase
   H2O + Phenylacetyl-CoA => CoA + H+ + Phenylacetic acid  (cytosol)
   Genes: k141_924_2

110. Aldehyde dehydrogenase (propanal, NADP)
   H2O + NADP+ + Propanal => 2 H+ + NADPH + Propionate (n-C3:0)  (cytosol)
   Genes: k141_1079_133 or k141_736_56 or k141_993_6

111. Allose kinase, EC 2.7.1.55
   D-Allose + ATP => ADP + D-Allose 6-phosphate + H+  (cytosol)
   Genes: k141_669_80

112. Allose 6-phosphate isomerase, EC 5.3.1.6
   D-Allose 6-phosphate <=> Allulose 6-phosphate  (cytosol)
   Genes: k141_669_86

113. Allantoate amidohydrolase, EC 3.5.3.9
   Allantoate + 2 H2O + 2 H+ => CO2 + 2 Ammonium + (-)-Ureidoglycolate  (cytosol)
   Genes: k141_812_89 or k141_812_90

114. Altronate hydrolase, EC 4.2.1.7
   D-Altronate => 2-Dehydro-3-deoxy-D-gluconate + H2O  (cytosol)
   Genes: k141_818_52

115. 2-dehydro-3-deoxygluconokinase, EC 2.7.1.178, 2.7.1.45
   2-Dehydro-3-deoxy-D-gluconate + ATP => 2-Dehydro-3-deoxy-D-gluconate 6-phosphate + ADP + H+  (cytosol)
   Genes: k141_1035_30 or k141_458_6 or k141_993_71

116. L-fucose isomerase, EC 5.3.1.3
   D Arabinose <=> D-Ribulose  (cytosol)
   Genes: k141_1042_25

117. L-arabinose isomerase, EC 5.3.1.4, 5.3.1.5
   L-Arabinose <=> L-Ribulose  (cytosol)
   Genes: k141_113_75

118. L-ribulokinase (L-ribulose), EC 2.7.1.16
   ATP + L-Ribulose => ADP + H+ + L-Ribulose 5-phosphate  (cytosol)
   Genes: k141_113_74 or k141_405_2

119. L-ribulose-phosphate 4-epimerase, EC 5.1.3.4
   L-Ribulose 5-phosphate <=> D-Xylulose 5-phosphate  (cytosol)
   Genes: k141_1079_63 or k141_113_76 or k141_116_48 or k141_993_12

120. L-ascorbate 6-phosphate lactonase, EC 3.1.1.-
   L-ascorbate-6-phosphate + H2O => 3-keto-L-gulonate-6-phosphate + H+  (cytosol)
   Genes: k141_1079_57

121. 3-keto-L-gulonate 6-phosphate decarboxylase, EC 4.1.1.85
   3-keto-L-gulonate-6-phosphate + H+ => CO2 + L-Xylulose 5-phosphate  (cytosol)
   Genes: k141_1079_61 or k141_993_14

122. L-xylulose 5-phosphate 3-epimerase, EC 5.-.-.-, 5.1.3.22
   L-Xylulose 5-phosphate => L-Ribulose 5-phosphate  (cytosol)
   Genes: k141_1079_62 or k141_993_13

123. 6-phospho-beta-glucosidase
   6-Phospho-beta-D-glucosyl-(1,4)-D-glucose + H2O => D-Glucose 6-phosphate + D-Glucose  (cytosol)
   Genes: k141_1067_9 or k141_143_81 or k141_162_63 or k141_785_38

124. 3,5-cyclic-nucleotide phosphodiesterase
   Cyclic diguanosine monophosphate + H2O => 5-Phosphoguanylyl(3->5)guanosine + H+  (cytosol)
   Genes: k141_1035_45 or k141_354_55 or k141_355_131 or k141_506_5 or k141_527_22 or k141_787_79 or k141_790_37 or k141_993_68 or k141_993_72

125. Cinnamate dioxygenase, EC 1.14.12.19
   Trans-Cinnamate + H+ + NADH + O2 => Cis-3-(3-carboxyethenyl)-3,5-cyclohexadiene-1,2-diol + NAD+  (cytosol)
   Genes: k141_527_58 and k141_527_59 and k141_527_60 and k141_527_62

126. 2,3-dihydroxycinnamate dehydrogenase, EC 1.3.1.87
   Cis-3-(3-carboxyethenyl)-3,5-cyclohexadiene-1,2-diol + NAD+ => 2,3-dihydroxicinnamic acid + H+ + NADH  (cytosol)
   Genes: k141_527_61

127. Cytidine hydrolase, EC 3.2.2.3, 3.2.2.8
   Cytidine + H2O => Cytosine + D-Ribose  (cytosol)
   Genes: k141_113_107 or k141_787_64 or k141_824_71

128. 2,3-diaminopropionate amonnia lyase, EC 4.3.1.15
   2,3-diaminopropionate + H2O + H+ => 2 Ammonium + Pyruvate  (cytosol)
   Genes: k141_785_8

129. Diacetylchitobiose-6-phosphate hydrolase
   Diacetylchitobiose-6-phosphate + H2O => N-Acetyl-D-glucosamine 6-phosphate + N-Acetyl-D-glucosamine  (cytosol)
   Genes: k141_162_63

130. 2,5-diketo-D-gluconate reductase
   2,5-diketo-D-gluconate + H+ + NADPH => 2-Dehydro-L-gulonate + NADP+  (cytosol)
   Genes: k141_668_2 or k141_736_55

131. 2-Dehydro-L-gulonate reductase to gluconate (NADH)
   2-Dehydro-L-gulonate + H+ + NADH => D-Gluconate + NAD+  (cytosol)
   Genes: k141_993_44

132. 2-Dehydro-L-gulonate reductase to gluconate (NADPH)
   2-Dehydro-L-gulonate + H+ + NADPH => D-Gluconate + NADP+  (cytosol)
   Genes: k141_993_44

133. 2-dehydro-L-gulonate reductase (NADH)
   2-Dehydro-L-gulonate + H+ + NADH => L-Idonate + NAD+  (cytosol)
   Genes: k141_993_44

134. 2-dehydro-L-gulonate reductase (NADPH)
   2-Dehydro-L-gulonate + H+ + NADPH => L-Idonate + NADP+  (cytosol)
   Genes: k141_993_44

135. 2,5-diketo-D-gluconate reductase (NADH)
   2,5-diketo-D-gluconate + H+ + NADH => 5-Dehydro-D-gluconate + NAD+  (cytosol)
   Genes: k141_993_44

136. 2,5-diketo-D-gluconate reductase (NADPH), EC 1.1.1.215
   2,5-diketo-D-gluconate + H+ + NADPH => 5-Dehydro-D-gluconate + NADP+  (cytosol)
   Genes: k141_993_44

137. Deoxyribokinase, EC 2.7.1.15
   ATP + Deoxyribose => 2-Deoxy-D-ribose 5-phosphate + ADP + H+  (cytosol)
   Genes: k141_116_36 or k141_458_6 or k141_547_87

138. Deoxyribose-phosphate aldolase, EC 4.1.2.4
   2-Deoxy-D-ribose 5-phosphate => Acetaldehyde + Glyceraldehyde 3-phosphate  (cytosol)
   Genes: k141_1098_38

139. Phosphopentomutase 2 (deoxyribose), EC 5.4.2.7
   2-Deoxy-D-ribose 1-phosphate <=> 2-Deoxy-D-ribose 5-phosphate  (cytosol)
   Genes: k141_1098_40

140. D(-)-tartrate dehydratase, EC 4.2.1.81
   D-tartrate => H2O + Oxaloacetate  (cytosol)
   Genes: k141_1015_14 or k141_166_56 or k141_669_118

141. D-xylonate dehydratase
   D-Xylonate <=> 2-dehydro-3-deoxy-D-arabinonate + H2O  (cytosol)
   Genes: k141_373_24

142. D-fructose 1-phosphate phosphatase
   D-Fructose 1-phosphate + H2O => D-Fructose + Phosphate  (cytosol)
   Genes: k141_143_60 or k141_179_24 or k141_996_103 or k141_997_18

143. L-fucose isomerase, EC 5.3.1.3
   L-Fucose <=> L-fuculose  (cytosol)
   Genes: k141_1042_25

144. L-fuculokinase, EC 2.7.1.51
   ATP + L-fuculose => ADP + L-Fuculose 1-phosphate + H+  (cytosol)
   Genes: k141_1042_26

145. Beta-fructofuranosidase, EC 3.2.1.26
   H2O + Sucrose 6-phosphate => D-Fructose + D-Glucose 6-phosphate  (cytosol)

146. Fructose-1-phosphate kinase, EC 2.7.1.56
   ATP + D-Fructose 1-phosphate => ADP + D-Fructose 1,6-bisphosphate + H+  (cytosol)
   Genes: k141_116_36 or k141_787_70

147. Fructoselysine 3-epimerase
   Psicoselysine <=> Fructoselysine  (cytosol)
   Genes: k141_116_35

148. Fructoselysine Kinase
   ATP + Fructoselysine => ADP + Fructoselysine Phosphate + H+  (cytosol)
   Genes: k141_116_36

149. Glycerol-2-phosphate phosphatase, EC 3.1.3.19
   Glycerol 2-phosphate + H2O => Glycerol + Phosphate  (cytosol)
   Genes: k141_527_53

150. Glycerol 2-phosphate phosphatase (periplasmic), EC 3.1.3.19
   Glycerol 2-phosphate + H2O => Glycerol + Phosphate  (periplasm)
   Genes: k141_145_11 or k141_669_49

151. Galactarate dehydratase, EC 4.2.1.42
   D-Galactarate => 5-Dehydro-4-deoxy-D-glucarate + H2O  (cytosol)
   Genes: k141_405_37 or k141_818_20

152. 5-dehydro-4-deoxyglucarate aldolase, EC 4.1.2.20
   5-Dehydro-4-deoxy-D-glucarate => 2-Hydroxy-3-oxopropanoate + Pyruvate  (cytosol)
   Genes: k141_818_22

153. Hydroxypyruvate isomerase, EC 5.3.1.22
   Hydroxypyruvate <=> 2-Hydroxy-3-oxopropanoate  (cytosol)
   Genes: k141_143_106 or k141_812_96

154. Tartronate semialdehyde reductase, EC 1.1.1.60
   2-Hydroxy-3-oxopropanoate + H+ + NADH <=> (R)-Glycerate + NAD+  (cytosol)
   Genes: k141_812_95 or k141_818_23

155. L-galactonate oxidoreductase, EC 1.1.1.
   L-Galactonate + NAD+ => H+ + NADH + D-Tagaturonate  (cytosol)
   Genes: k141_1098_16

156. Glucuronate isomerase (D-galacturonate), EC 5.3.1.12
   D-Galacturonate <=> D-Tagaturonate  (cytosol)
   Genes: k141_818_51

157. Tagaturonate reductase, EC 1.1.1.58
   D-Altronate + NAD+ <=> H+ + NADH + D-Tagaturonate  (cytosol)
   Genes: k141_405_12

158. Galactonate dehydratase, EC 4.2.1.140, 4.2.1.6
   D-Galactonate => 2-Dehydro-3-deoxy-D-galactonate + H2O  (cytosol)
   Genes: k141_996_98

159. 2-dehydro-3-deoxygalactonokinase, EC 2.7.1.178, 2.7.1.58
   2-Dehydro-3-deoxy-D-galactonate + ATP => 2-Dehydro-3-deoxy-D-galactonate 6-phosphate + ADP + H+  (cytosol)
   Genes: k141_996_100

160. Aldose-1-epimerase, EC 5.1.3.3
   Beta D-Galactose => D-Galactose  (periplasm)
   Genes: k141_235_7

161. A-galactosidase (melibiose), EC 3.2.1.22
   H2O + Melibiose => D-Galactose + D-Glucose  (cytosol)
   Genes: k141_145_29 or k141_669_115

162. Galactokinase, EC 2.7.1.6
   ATP + D-Galactose <=> ADP + Alpha-D-Galactose 1-phosphate + H+  (cytosol)
   Genes: k141_1035_79 or k141_235_8

163. Glucarate dehydratase, EC 4.2.1.40
   D-Glucarate => 5-Dehydro-4-deoxy-D-glucarate + H2O  (cytosol)
   Genes: k141_1042_10 or k141_1042_11

164. Galactitol-1-phosphate dehydrogenase, EC 1.1.1.251
   Galactitol 1-phosphate + NAD+ <=> H+ + NADH + D-Tagatose 6-phosphate  (cytosol)
   Genes: k141_1035_39 or k141_405_36 or k141_669_44 or k141_996_23

165. Phosphofructokinase, EC 2.7.1.11, 2.7.1.144, 2.7.1.56
   ATP + D-Tagatose 6-phosphate => ADP + H+ + D-Tagatose 1,6-biphosphate  (cytosol)
   Genes: k141_1035_35 or k141_116_36 or k141_162_52 or k141_547_52

166. Glycolate oxidase
   Glycolate + Ubiquinone-8 => Glyoxylate + Ubiquinol-8  (cytosol)
   Genes: k141_736_92 or (k141_736_92 and k141_736_93 and k141_736_94)

167. Glycolate oxidase
   Glycolate + Menaquinone 8 => Glyoxylate + Menaquinol 8  (cytosol)
   Genes: k141_736_92 or (k141_736_92 and k141_736_93 and k141_736_94)

168. Glycolate oxidase
   2-Demethylmenaquinone 8 + Glycolate => 2-Demethylmenaquinol 8 + Glyoxylate  (cytosol)
   Genes: k141_736_92 or (k141_736_92 and k141_736_93 and k141_736_94)

169. 3-phosphohydroxypyruvate phosphatase
   3-Phosphohydroxypyruvate + H2O => Hydroxypyruvate + Phosphate  (cytosol)
   Genes: k141_355_150

170. Hydroxypyruvate reductase (NADH), EC 1.1.1.26, 1.1.1.29, 1.1.1.81
   H+ + Hydroxypyruvate + NADH => (R)-Glycerate + NAD+  (cytosol)
   Genes: k141_785_49 or k141_924_18 or k141_952_2 or k141_993_44

171. Hydroxypyruvate reductase (NADPH), EC 1.1.1.79, 1.1.1.81
   H+ + Hydroxypyruvate + NADPH => (R)-Glycerate + NADP+  (cytosol)
   Genes: k141_785_49 or k141_952_2 or k141_993_44

172. Myo-Inositol:oxygen oxidoreductase, EC 1.13.99.1
   Myo-Inositol + O2 <=> D-Glucuronate + H2O + H+  (cytosol)
   Genes: k141_271_4

173. Glucuronate isomerase (D-glucuronate), EC 5.3.1.12
   D-Glucuronate <=> D-Fructuronate  (cytosol)
   Genes: k141_818_51

174. Mannonate oxidoreductase, EC 1.1.1.57
   D-Mannonate + NAD+ <=> D-Fructuronate + H+ + NADH  (cytosol)
   Genes: k141_405_34 or k141_42_8

175. B-galactosidase, EC 3.2.1.108, 3.2.1.23
   H2O + Lactose => D-Galactose + D-Glucose  (cytosol)
   Genes: k141_428_25 or k141_787_35 or k141_818_67

176. B-galactosidase, EC 3.2.1.108, 3.2.1.23
   H2O + Lactose => D-Galactose + D-Glucose  (periplasm)
   Genes: k141_787_35

177. Lyxose isomerase, EC 5.3.1.-
   L-Lyxose => L-Xylulose  (cytosol)
   Genes: k141_547_64

178. L-xylulokinase, EC 2.7.1.53
   ATP + L-Xylulose => ADP + H+ + L-Xylulose 5-phosphate  (cytosol)
   Genes: k141_113_74 or k141_993_15

179. Malate decarboxylating oxidoreductase (decarboxylating), EC 1.1.1.83
   D-Malate + NAD+ => CO2 + NADH + Pyruvate  (cytosol)
   Genes: k141_355_163

180. 2-O-alpha-mannosyl-6-phosphate-D-glycerate hydrolase, EC 3.2.1.170
   H2O + 2(alpha-D-Mannosyl-6-phosphate)-D-glycerate => (R)-Glycerate + D-Mannose 6-phosphate  (cytosol)
   Genes: k141_150_30

181. Mannose 6-phosphate phosphatase
   H2O + D-Mannose 6-phosphate => D-Mannose + Phosphate  (cytosol)
   Genes: k141_162_56 or k141_488_12 or k141_996_103 or k141_997_18

182. Hexokinase (D-mannose:ATP), EC 2.7.1.1, 2.7.1.7
   ATP + D-Mannose => ADP + H+ + D-Mannose 6-phosphate  (cytosol)
   Genes: k141_145_21 or k141_952_88

183. Phosphomannomutase, EC 5.4.2.8
   D-Mannose 1-phosphate <=> D-Mannose 6-phosphate  (cytosol)
   Genes: k141_1035_76 or k141_203_41

184. 1-O-Methyl-Beta-D-glucuronidase
   H2O + 1-O-methyl-Beta-D-glucuronate => D-Glucuronate + Methanol  (cytosol)
   Genes: k141_166_50

185. Alcohol dehydrogenase (methanol), EC 1.1.1.244
   Methanol + NAD+ <=> Formaldehyde + H+ + NADH  (cytosol)
   Genes: k141_162_61 or k141_428_13 or k141_993_5

186. D-mannonate hydrolyase, EC 4.2.1.8
   D-Mannonate => 2-Dehydro-3-deoxy-D-gluconate + H2O  (cytosol)
   Genes: k141_42_7

187. 2-Oxobutanoate formate lyase, EC 2.3.1.54
   2-Oxobutanoate + CoA => Formate + Propanoyl-CoA  (cytosol)
   Genes: k141_222_28 or k141_527_101 or k141_547_17 or (k141_222_27 and k141_222_28) or (k141_222_27 and k141_818_31) or (k141_547_17 and k141_997_20) or (k141_222_27 and k141_222_28 and k141_527_101)

188. Formyl-CoA Transferase, EC 2.8.3.16
   Formyl-CoA(4-) + Oxalate <=> Formate + Oxalyl-CoA  (cytosol)
   Genes: k141_179_88

189. Oxalyl-CoA decarboxylase, EC 4.1.1.8
   H+ + Oxalyl-CoA => CO2 + Formyl-CoA(4-)  (cytosol)
   Genes: k141_179_87

190. Phytase (periplasm)
   6 H2O + Myo-Inositol hexakisphosphate => Myo-Inositol + 6 Phosphate  (periplasm)
   Genes: k141_55_72

191. Propane-1,2-diol:NADP+ 1-oxidoreductase, EC 1.1.1
   H+ + D-Lactaldehyde + NADPH => (R)-Propane-1,2-diol + NADP+  (cytosol)
   Genes: k141_1079_133 or k141_736_55

192. Phenylpropanoate Dioxygenase, EC 1.14.12.19
   H+ + NADH + O2 + Phenylpropanoate => Cis-3-(3-carboxyethyl)-3,5-cyclohexadiene-1,2-diol + NAD+  (cytosol)
   Genes: k141_527_58 and k141_527_59 and k141_527_60 and k141_527_62

193. 2,3-dihydroxyphenylpropionate dehydrogenase, EC 1.3.1.87
   Cis-3-(3-carboxyethyl)-3,5-cyclohexadiene-1,2-diol + NAD+ => 3-(2,3-Dihydroxyphenyl)propanoate + H+ + NADH  (cytosol)
   Genes: k141_527_61

194. Ribose 5-phosphate phosphatase
   H2O + Alpha-D-Ribose 5-phosphate => Phosphate + D-Ribose  (periplasm)
   Genes: k141_145_11 or k141_669_49

195. L-rhamnose isomerase, EC 5.3.1.14
   L-Rhamnose <=> L-Rhamnulose  (cytosol)
   Genes: k141_547_64

196. Rhamnulokinase, EC 2.7.1.5
   ATP + L-Rhamnulose => ADP + H+ + L-Rhamnulose 1-phosphate  (cytosol)
   Genes: k141_547_63

197. Ribulose-5-Phosphate Phosphatase
   H2O + D-Ribulose 5-phosphate => Phosphate + D-Ribulose  (cytosol)
   Genes: k141_179_24

198. Sucrose hydrolyzing enzyme, EC 2.4.1.10, 2.4.1.4, 2.4.1.9, 3.2.1.10, 3.2.1.20, 3.2.1.26, 3.2.1.48
   H2O + Sucrose => D-Fructose + D-Glucose  (cytosol)
   Genes: k141_1079_106

199. D Tagatose 1 phosphate kinase
   ATP + D-Tagatose-1-phosphate => ADP + 3 H+ + D-Tagatose 1,6-biphosphate  (cytosol)
   Genes: k141_162_52

200. L(+)-tartrate dehydratase, EC 4.2.1.32
   L-tartrate => H2O + Oxaloacetate  (cytosol)
   Genes: k141_736_6 and k141_736_7

201. Taurine dioxygenase, EC 1.14.11.17
   2-Oxoglutarate + O2 + Taurine => Aminoacetaldehyde + CO2 + H+ + Sulfite + Succinate  (cytosol)
   Genes: k141_428_4

202. Alpha,alpha-trehalase (periplasm), EC 3.2.1.28
   H2O + Trehalose => 2 D-Glucose  (periplasm)
   Genes: k141_952_142

203. UDP-N-acetyl-D-galactosamine pyrophosphohydrolase (periplasm), EC 3.6.1.45
   H2O + UDP-N-acetyl-D-galactosamine => N-Acetyl-D-galactosamine 1-phosphate + 2 H+ + UMP  (periplasm)
   Genes: k141_145_105

204. N-acetyl-D-galactosamine 1-phosphatase (periplasm), EC 3.1.3.10
   N-Acetyl-D-galactosamine 1-phosphate + H2O => N-Acetyl-D-galactosamine + Phosphate  (periplasm)

205. UDP-N-acetyl-D-glucosamine pyrophosphohydrolase (periplasm), EC 3.6.1.45
   H2O + UDP-N-acetyl-D-glucosamine => N-Acetyl-D-glucosamine 1-phosphate + 2 H+ + UMP  (periplasm)
   Genes: k141_145_105

206. UDPgalactose pyrophosphohydrolase, EC 3.6.1.45
   H2O + UDPgalactose => Alpha-D-Galactose 1-phosphate + 2 H+ + UMP  (periplasm)
   Genes: k141_145_105

207. D-galactose 1-phosphatase, EC 3.1.3.94
   Alpha-D-Galactose 1-phosphate + H2O => D-Galactose + Phosphate  (periplasm)
   Genes: k141_232_67

208. UDPglucose pyrophosphohydrolase, EC 3.6.1.45, 3.6.1.8, 3.6.1.9
   H2O + UDPglucose => D-Glucose 1-phosphate + 2 H+ + UMP  (periplasm)
   Genes: k141_145_105

209. UDP-D-glucuronate pyrophosphohydrolase (periplasm)
   H2O + UDP-D-glucuronate => D-Glucuronate 1-phosphate + 2 H+ + UMP  (periplasm)
   Genes: k141_145_105

210. Uridine hydrolase, EC 3.2.2.3
   H2O + Uridine => D-Ribose + Uracil  (cytosol)
   Genes: k141_113_107 or k141_787_64 or k141_824_71

211. Acyl-CoA dehydrogenase (pentanoyl-CoA)
   FAD + Pentanoyl-CoA <=> FADH2 + Pent-2-enoyl-CoA  (cytosol)
   Genes: k141_113_97 or k141_806_61

212. Xylose isomerase, EC 5.3.1.5
   D-Xylose <=> D-Xylulose  (cytosol)
   Genes: k141_993_30

213. Xylulokinase, EC 2.7.1.17
   ATP + D-Xylulose => ADP + H+ + D-Xylulose 5-phosphate  (cytosol)
   Genes: k141_113_74 or k141_993_31

214. Gamma-glutamyl-gamma aminobutyric acid dehydrogenase, EC 1.2.1.-
   Gamma-glutamyl-gamma-butyraldehyde + H2O + NADP+ <=> Gamma-glutamyl-gamma aminobutyric acid + 2 H+ + NADPH  (cytosol)
   Genes: k141_1065_51

215. Gamma-glutamyl-gamma-aminobutyric acid hydrolase, EC 3.5.1.94
   Gamma-glutamyl-gamma aminobutyric acid + H2O => 4-Aminobutanoate + L-Glutamate  (cytosol)
   Genes: k141_1065_53

216. Gamma glutamyl putrescine synthase, EC 6.3.1.11
   ATP + L-Glutamate + Putrescine => ADP + Gamma-glutamyl-putrescine + H+ + Phosphate  (cytosol)
   Genes: k141_1065_54

217. Gamma glutamyl putrescine oxidase
   Gamma-glutamyl-putrescine + H2O + O2 => Gamma-glutamyl-gamma-butyraldehyde + Hydrogen peroxide + Ammonium  (cytosol)
   Genes: k141_1065_50

Genes: k141_547_41, k141_736_56, k141_373_23, k141_993_44, k141_428_19, k141_428_22, k141_1079_130, k141_1042_63, k141_355_40, k141_993_24, k141_1067_9, k141_143_81, k141_162_63, k141_785_38, k141_162_23, k141_354_53, k141_354_54, k141_669_63, k141_684_1, k141_111_11, k141_37_9, k141_113_107, k141_787_64, k141_824_71, k141_74_1, k141_818_11, k141_824_86, k141_162_61, k141_428_13, k141_993_5, k141_320_17, k141_43_25, k141_506_16, k141_527_66, k141_993_6, k141_1065_51, k141_111_30, k141_162_75, k141_924_13, k141_143_32, k141_1079_133, k141_145_118, k141_736_62, k141_143_60, k141_145_11, k141_669_80, k141_669_86, k141_812_89, k141_812_90, k141_669_81, k141_818_52, k141_116_78, k141_37_7, k141_37_6, k141_1042_25, k141_113_75, k141_1079_57, k141_1035_45, k141_354_55, k141_355_131, k141_506_5, k141_527_22, k141_787_79, k141_790_37, k141_993_68, k141_993_72, k141_527_58, k141_527_59, k141_527_60, k141_527_62, k141_785_8, k141_996_100, k141_1035_30, k141_458_6, k141_993_71, k141_996_99, k141_179_71, k141_488_30, k141_924_5, k141_952_144, k141_952_145, k141_189_2, k141_189_3, k141_952_143, k141_527_61, k141_428_21, k141_354_28, k141_668_2, k141_736_55, k141_116_36, k141_547_87, k141_1098_38, k141_1015_14, k141_166_56, k141_669_118, k141_373_24, k141_179_24, k141_996_103, k141_997_18, k141_488_12, k141_1042_26, k141_1042_23, k141_1079_63, k141_143_105, k141_179_88, k141_787_70, k141_116_34, k141_116_35, k141_527_53, k141_669_49, k141_996_15, k141_824_84, k141_818_4, k141_824_87, k141_232_67, k141_405_37, k141_818_20, k141_1098_16, k141_996_98, k141_1035_79, k141_235_8, k141_235_7, k141_145_29, k141_669_115, k141_162_56, k141_1065_53, k141_1065_50, k141_1065_54, k141_818_22, k141_1042_10, k141_1042_11, k141_1035_39, k141_405_36, k141_669_44, k141_996_23, k141_547_23, k141_824_19, k141_736_92, k141_736_93, k141_736_94, k141_1015_4, k141_547_42, k141_1079_132, k141_44_9, k141_993_31, k141_996_120, k141_818_51, k141_924_3, k141_145_21, k141_952_88, k141_162_101, k141_787_68, k141_428_20, k141_428_17, k141_143_106, k141_812_96, k141_355_150, k141_785_49, k141_924_18, k141_952_2, k141_1079_131, k141_271_4, k141_1079_61, k141_993_14, k141_428_25, k141_787_35, k141_818_67, k141_298_31, k141_1042_22, k141_547_64, k141_996_6, k141_355_163, k141_1035_75, k141_166_55, k141_405_34, k141_42_8, k141_150_30, k141_113_97, k141_1034_2, k141_669_5, k141_1034_1, k141_166_50, k141_113_22, k141_235_22, k141_790_27, k141_1079_106, k141_116_79, k141_785_57, k141_785_54, k141_785_55, k141_42_7, k141_222_28, k141_527_101, k141_547_17, k141_222_27, k141_818_31, k141_997_20, k141_785_58, k141_179_87, k141_924_11, k141_924_1, k141_924_4, k141_924_10, k141_924_6, k141_924_7, k141_924_8, k141_924_9, k141_266_2, k141_924_2, k141_1035_35, k141_162_52, k141_547_52, k141_1035_76, k141_1065_34, k141_203_41, k141_824_98, k141_996_19, k141_55_72, k141_179_27, k141_355_66, k141_818_30, k141_1098_40, k141_116_42, k141_111_38, k141_179_28, k141_113_74, k141_405_2, k141_113_76, k141_116_48, k141_993_12, k141_547_63, k141_547_65, k141_143_70, k141_405_12, k141_736_6, k141_736_7, k141_428_4, k141_818_9, k141_1035_34, k141_818_16, k141_1065_35, k141_355_67, k141_952_142, k141_993_78, k141_812_95, k141_818_23, k141_145_105, k141_1035_87, k141_235_10, k141_716_23, k141_996_25, k141_235_9, k141_806_61, k141_1079_62, k141_993_13, k141_993_30, k141_993_15